Propanoate metabolism in Acidothermus cellulolyticus (strain ATCC 43068 / 11B)
Subsystem of Path2Models BMID000000141037, a genome-scale metabolic model of Acidothermus cellulolyticus (strain ATCC 43068 / 11B). It holds 23 reactions and 30 genes.
The model assigns no subsystems; reactions are grouped by the KEGG pathway of their KEGG reaction, so a group may be only a fragment of its pathway. Arrows are two-way because the pipeline did not curate directions.

- CoA + acetoacetyl-CoA(4-) <-> 2 acetyl-CoA(4-) in the intracellular. Acetyl-CoA:acetyl-CoA C-acetyltransferase (EC 2.3.1.16, 2.3.1.9), encoded by Acel_0626 or Acel_0672.
- CoA + 3-oxopropanoate + NAD(+) <-> NADH(2-) + CO(2) + acetyl-CoA(4-) in the intracellular. 3-Oxopropanoate:NAD+ oxidoreductase (decarboxylating, CoA-acetylating) (EC 1.2.1.-, 1.2.1.18, 1.2.1.27), encoded by Acel_1799.
- CO(2) + acetyl-CoA(4-) + NADPH <-> CoA + 3-oxopropanoate + NADP(+) in the intracellular. 3-Oxopropanoate:NADP+ oxidoreductase (decarboxylating, CoA-acetylating) (EC 1.2.1.-, 1.2.1.18), encoded by Acel_1799.
- 3-oxopropanoate + L-glutamate <-> beta-alanine zwitterion + 2-oxoglutarate in the intracellular. beta-alanine:2-oxoglutarate aminotransferase (EC 2.6.1.19, 2.6.1.55), encoded by Acel_1093 or MetaCyc_GIXW_1118_MONOMER.
- 3-oxopropanoate + L-alanine zwitterion <-> beta-alanine zwitterion + pyruvate in the intracellular. L-Alanine:3-oxopropanoate aminotransferase (EC 2.6.1.18), encoded by Acel_1093.
- pyruvate + succinate(2-) <-> (2S,3R)-3-hydroxybutane-1,2,3-tricarboxylate in the intracellular. (2S,3R)-3-hydroxybutane-1,2,3-tricarboxylate pyruvate-lyase (succinate-forming) (EC 4.1.3.30), encoded by Acel_1657 or MetaCyc_GIXW_1696_MONOMER.
- (2S,3R)-3-hydroxybutane-1,2,3-tricarboxylate <-> (Z)-but-2-ene-1,2,3-tricarboxylate + H2O in the intracellular. (2S,3R)-3-Hydroxybutane-1,2,3-tricarboxylate hydro-lyase (EC 4.2.1.99), no gene assigned.
- (2R,3S)-2-methylcitrate <-> (Z)-but-2-ene-1,2,3-tricarboxylate + H2O in the intracellular. 2-Hydroxybutane-1,2,3-tricarboxylate hydro-lyase (EC 4.2.1.79), encoded by Acel_1656.
- H(+) + malonyl-CoA(5-) + NADPH <-> CoA + 3-oxopropanoate + NADP(+) in the intracellular. 3-oxopropanoate:NADP+ oxidoreductase (CoA-malonylating) (EC 1.2.1.-, 1.2.1.18, 1.2.1.75), encoded by Acel_1799.
- H(+) + malonyl-CoA(5-) + ADP + phosphate <-> acetyl-CoA(4-) + ATP + bicarbonate in the intracellular. Acetyl-CoA:carbon-dioxide ligase (ADP-forming) (EC 6.4.1.2), encoded by Acel_0548.
- CoA + NAD(+) + (S)-methylmalonate semialdehyde <-> NADH(2-) + CO(2) + propionyl-CoA(4-) in the intracellular. (S)-Methylmalonate semialdehyde:NAD+ oxidoreductase (CoA-propanoylating) (EC 1.2.1.27), encoded by Acel_1799.
- 2 H(+) + CO(2) + 2 reduced ferredoxin + propionyl-CoA(4-) <-> CoA + 2-oxobutanoate + 2 oxidized ferredoxin in the intracellular. 2-oxobutanoate:ferredoxin 2-oxidoreductase (CoA-propanoylating) (EC 1.2.7.1, 1.2.7.2), encoded by Acel_0700 or Acel_0701 or Acel_0702.
- H(+) + acetoacetate <-> CO(2) + acetone in the intracellular. Acetoacetate carboxy-lyase (acetone-forming) (EC 4.1.1.4), encoded by MetaCyc_GIXW_1122_MONOMER.
- H(+) + NADH(2-) + (R)-methylmalonyl-CoA(5-) <-> CoA + NAD(+) + (S)-methylmalonate semialdehyde in the intracellular. 3-Oxopropanoate:NAD+ oxidoreductase (decarboxylating, CoA-acetylating) (EC 1.2.1.18), encoded by Acel_1799.
- H(+) + NADH(2-) + propanal <-> propan-1-ol + NAD(+) in the intracellular. Propane-1,3-diol:NAD+ 1-oxidoreductase (EC 1.1.1.1, 1.1.1.202), encoded by MetaCyc_GIXW_144_MONOMER or MetaCyc_GIXW_192_MONOMER or MetaCyc_GIXW_441_MONOMER or MetaCyc_GIXW_597_MONOMER or MetaCyc_GIXW_1507_MONOMER or MetaCyc_GIXW_1720_MONOMER or MetaCyc_GIXW_2156_MONOMER.
- H(+) + AMP + propionyl-CoA(4-) <-> CoA + propanoyl-AMP(1-) in the intracellular. Propionyladenylate:CoA propionyltransferase (EC 6.2.1.1, 6.2.1.17), encoded by Acel_1068 or Acel_1984.
- H(+) + ATP + propionate <-> diphosphate(3-) + propanoyl-AMP(1-) in the intracellular. ATP:propanoate adenylyltransferase (EC 2.8.3.1, 6.2.1.1, 6.2.1.17), encoded by Acel_1068 or Acel_1984.
- H2O + oxaloacetate + propionyl-CoA(4-) <-> H(+) + (2R,3S)-2-methylcitrate + CoA in the intracellular. propanoyl-CoA:oxaloacetate C-propanoyltransferase (thioester-hydrolysing, 1-carboxyethyl-forming) (EC 2.3.3.5, 4.1.3.31), encoded by Acel_1658.
- methylglyoxal + phosphate <-> glycerone phosphate in the intracellular. glycerone-phosphate phosphate-lyase (methylglyoxal-forming) (EC 4.2.3.3), encoded by Acel_1628 or MetaCyc_GIXW_1665_MONOMER.
- ATP + propionate <-> propanoyl phosphate + ADP in the intracellular. ATP:propanoate phosphotransferase (EC 2.7.2.1, 2.7.2.15), encoded by Acel_0522.
- ADP + phosphate + succinyl-CoA(5-) <-> CoA + succinate(2-) + ATP in the intracellular. Succinate:CoA ligase (ADP-forming) (EC 6.2.1.4, 6.2.1.5), encoded by Acel_0380 or Acel_0381.
- H(+) + CoA + succinate(2-) + GTP <-> GDP(2-) + phosphate + succinyl-CoA(5-) in the intracellular. Succinate:CoA ligase (GDP-forming) (EC 6.2.1.4), encoded by Acel_0380 or Acel_0381.
- succinyl-CoA(5-) <-> (R)-methylmalonyl-CoA(5-) in the intracellular. (R)-Methylmalonyl-CoA CoA-carbonylmutase (EC 5.4.99.2), encoded by Acel_0377 or Acel_0674.